# Cardiolipin Biosynthesis CL(a-13:0/a-21:0/a-13:0/i-17:0) (SMP0044640, PW045544)

Organism: Homo sapiens
Category: Disease

## Description
Cardiolipin (CL) is an important component of the inner mitochondrial membrane where it constitutes about 20% of the total lipid composition. It is essential for the optimal function of numerous enzymes that are involved in mitochondrial energy metabolism. (Wikipedia) Cardiolipin biosynthesis occurs mainly in the mitochondria, but there also exists an alternative synthesis route for CDP-diacylglycerol that takes place in the endoplasmic reticulum. This second route may supplement this pathway. All membrane-localized enzymes are coloured dark green in the image. First, dihydroxyacetone phosphate (or glycerone phosphate) from glycolysis is used by the cytosolic enzyme glycerol-3-phosphate dehydrogenase [NAD(+)] to synthesize sn-glycerol 3-phosphate. Second, the mitochondrial outer membrane enzyme glycerol-3-phosphate acyltransferase esterifies an acyl-group to the sn-1 position of sn-glycerol 3-phosphate to form 1-acyl-sn-glycerol 3-phosphate (lysophosphatidic acid or LPA). Third, the enzyme 1-acyl-sn-glycerol-3-phosphate acyltransferase converts LPA into phosphatidic acid (PA or 1,2-diacyl-sn-glycerol 3-phosphate) by esterifying an acyl-group to the sn-2 position of the glycerol backbone. PA is then transferred to the inner mitochondrial membrane to continue cardiolipin synthesis. Fourth, magnesium-dependent phosphatidate cytidylyltransferase catalyzes the conversion of PA into CDP-diacylglycerol. Fifth, CDP-diacylglycerol--glycerol-3-phosphate 3-phosphatidyltransferase synthesizes phosphatidylglycerophosphate (PGP). Sixth, phosphatidylglycerophosphatase and protein-tyrosine phosphatase dephosphorylates PGP to form phosphatidylglycerol (PG). Last, cardiolipin synthase catalyzes the synthesis of cardiolipin by transferring a phosphatidyl group from a second CDP-diacylglycerol to PG. It requires a divalent metal cation cofactor. Newly synthesized cardiolipins undergo remodeling, a process carried out by the enzyme tafazzin. A mutated tafazzin gene disrupts this post-synthetic remodeling and causes Barth syndrome (BTHS), an X-linked human disease (PMID: 16973164). BTHS patients seem to lack acyl specificity and consequently, many potential cardiolipin species can exist (PMID: 16226238).

## Steps
1. NADH + Dihydroxyacetone phosphate + Hydrogen Ion => NAD + Glycerol 3-phosphate; enzyme: Glycerol-3-phosphate dehydrogenase [NAD(+)], cytoplasmic (GPD1)
2. Anteisotridecanoyl-CoA + Glycerol 3-phosphate => Coenzyme A + LPA(a-13:0/0:0); enzyme: Glycerol-3-phosphate acyltransferase 1, mitochondrial (GPAM)
3. Anteisoheneicosanoyl-CoA + LPA(a-13:0/0:0) => Coenzyme A + PA(a-13:0/a-21:0); enzyme: 1-acyl-sn-glycerol-3-phosphate acyltransferase epsilon (AGPAT5)
4. Cytidine triphosphate + PA(a-13:0/a-21:0) => CDP-DG(a-13:0/a-21:0) + Pyrophosphate; enzyme: Phosphatidate cytidylyltransferase 2 (CDS2); EC 2.7.7.41
5. CDP-DG(a-13:0/a-21:0) + Glycerol 3-phosphate => Cytidine monophosphate + PGP(a-13:0/a-21:0); enzyme: CDP-diacylglycerol--glycerol-3-phosphate 3-phosphatidyltransferase, mitochondrial (PGS1); EC 2.7.8.5
6. PGP(a-13:0/a-21:0) + Water => PG(a-13:0/a-21:0) + Phosphate; enzyme: Phosphatidylglycerophosphatase and protein-tyrosine phosphatase 1 (PTPMT1)
7. PG(a-13:0/a-21:0) + CDP-DG(a-13:0/i-17:0) => Cytidine monophosphate + CL(a-13:0/a-21:0/a-13:0/i-17:0); enzyme: Cardiolipin synthase (CRLS1)

## Linked pathways
Glycolysis via Dihydroxyacetone phosphate

## Proteins
Phosphatidate cytidylyltransferase 2 (CDS2, O95674); Cardiolipin synthase (CRLS1, Q9UJA2); CDP-diacylglycerol--glycerol-3-phosphate 3-phosphatidyltransferase, mitochondrial (PGS1, Q32NB8); Glycerol-3-phosphate acyltransferase 1, mitochondrial (GPAM, Q9HCL2); Glycerol-3-phosphate dehydrogenase [NAD(+)], cytoplasmic (GPD1, P21695); Phosphatidylglycerophosphatase and protein-tyrosine phosphatase 1 (PTPMT1, Q8WUK0); 1-acyl-sn-glycerol-3-phosphate acyltransferase epsilon (AGPAT5, Q9NUQ2)

## Metabolites
Anteisoheneicosanoyl-CoA; Anteisotridecanoyl-CoA; CDP-DG(a-13:0/a-21:0); CDP-DG(a-13:0/i-17:0); CL(a-13:0/a-21:0/a-13:0/i-17:0); Coenzyme A; Cytidine monophosphate; Cytidine triphosphate; Dihydroxyacetone phosphate; Glycerol 3-phosphate; Hydrogen Ion; LPA(a-13:0/0:0); NAD; NADH; PA(a-13:0/a-21:0); PG(a-13:0/a-21:0); PGP(a-13:0/a-21:0); Phosphate; Pyrophosphate; Water

## References
PMID 16678169, PMID 21173190, PMID 22409430, PMID 18238778, PMID 16460752, PMID 24549054, PMID 7772607, PMID 14702039, PMID 17974005